One subsystem of AGORA2 Coprococcus nov ERR1203948, a genome-scale metabolic model of Coprococcus nov ERR1203948, version 2.01: 22 reactions and 14 genes.

1. Cobinamide adenyltransferase, EC 2.5.1.17
   ATP + Cobinamide + proton ⇌ Adenosyl cobinamide + triphosphate(5-)  (cytosol)
   Genes: ERR1203948.contigs.RAST.CDS.2492

2. Adenosyl cobinamide kinase, EC 2.7.1.156
   Adenosyl cobinamide + ATP → Adenosyl cobinamide phosphate + ADP + proton  (cytosol)
   Genes: ERR1203948.contigs.RAST.CDS.2479 or ERR1203948.contigs.RAST.CDS.2478

3. Adenosyl cobinamide phosphate guanyltransferase, EC 2.7.1.156
   Adenosyl cobinamide phosphate + GTP + proton → Adenosine-GDP-cobinamide + Diphosphate  (cytosol)
   Genes: ERR1203948.contigs.RAST.CDS.2478 or ERR1203948.contigs.RAST.CDS.2479

4. Adenosylcobalamin 5-phosphate synthase, EC 3.1.3.73
   Adenosine-GDP-cobinamide + N1-(alpha-D-ribosyl)-5,6-dimethylbenzimidazole → Adenosylcobalamin + GMP + proton  (cytosol)
   Genes: ERR1203948.contigs.RAST.CDS.2484

5. Adenosyl cobinamide kinase (GTP), EC 2.7.1.156
   Adenosyl cobinamide + GTP → Adenosyl cobinamide phosphate + GDP + proton  (cytosol)
   Genes: ERR1203948.contigs.RAST.CDS.2479 or ERR1203948.contigs.RAST.CDS.2478

6. precorrin-8X methylmutase, EC 5.4.1.2
   cobalt-precorrin 8 ⇌ Cobyrinate  (cytosol)
   Genes: ERR1203948.contigs.RAST.CDS.2477

7. Oxygen Independent coproporphyrinogen-III oxidase, EC 1.3.99.22
   2 S-Adenosyl-L-methionine + Coproporphyrinogen III → 2 Carbon dioxide + 2 5-Deoxyadenosine + 2 L-methionine + Protoporphyrinogen IX  (cytosol)

8. cob(I)yrinic acid a,c-diamide adenosyltransferase, EC 2.5.1.17
   ATP + Cob(I)yrinate a,c diamide + proton → Adenosyl cobyrinate diamide + triphosphate(5-)  (cytosol)
   Genes: ERR1203948.contigs.RAST.CDS.2492

9. adenosylcobyric acid synthase (glutamine-hydrolysing), EC 6.3.5.10
   Adenosyl cobyrinate diamide + 4 ATP + 4 L-glutamine + 4 Water → adenosyl-cobyric acid + 4 ADP + 4 L-glutamate + 4 proton + 4 hydrogenphosphate  (cytosol)
   Genes: ERR1203948.contigs.RAST.CDS.2480

10. adenosylcobinamide-phosphate synthase, EC 6.3.1.10
   adenosyl-cobyric acid + 1-Aminopropan-2-ol + ATP → Adenosyl cobinamide + ADP + proton + hydrogenphosphate  (cytosol)
   Genes: ERR1203948.contigs.RAST.CDS.2482

11. adenosylcobinamide-phosphate synthase, EC 6.3.1.10
   adenosyl-cobyric acid + D-1-Aminopropan-2-ol O-phosphate + ATP → Adenosyl cobinamide phosphate + ADP + proton + hydrogenphosphate  (cytosol)
   Genes: ERR1203948.contigs.RAST.CDS.2482

12. precorrin-3B C17-methyltransferase, EC 2.1.1.131
   S-Adenosyl-L-methionine + Precorrin 3B → S-Adenosyl-L-homocysteine + 3 proton + Precorrin 4  (cytosol)
   Genes: ERR1203948.contigs.RAST.CDS.2488

13. precorrin-4 C11-methyltransferase, EC 2.1.1.133
   S-Adenosyl-L-methionine + Precorrin 4 → S-Adenosyl-L-homocysteine + proton + Precorrin 5  (cytosol)
   Genes: ERR1203948.contigs.RAST.CDS.2489

14. precorrin-2 C20-methyltransferase, EC 2.1.1.130
   S-Adenosyl-L-methionine + dihydrosirohydrochlorin → S-Adenosyl-L-homocysteine + proton + Precorrin 3 A  (cytosol)
   Genes: ERR1203948.contigs.RAST.CDS.2490

15. precorrin-8X methylmutase, EC 5.4.1.2
   proton + Precorrin 8 → Hydrogenobyrinate  (cytosol)
   Genes: ERR1203948.contigs.RAST.CDS.2477

16. alpha-ribazole 5-phosphate phosphatase, EC 3.1.3.-
   N1-(5-Phospho-alpha-D-ribosyl)-5,6-dimethylbenzimidazole + Water → hydrogenphosphate + N1-(alpha-D-ribosyl)-5,6-dimethylbenzimidazole  (cytosol)
   Genes: ERR1203948.contigs.RAST.CDS.2483

17. sirohydrochlorin cobaltochelatase, irreversible, EC 4.99.1.3
   Co2+ + sirohydrochlorin → cobalt-precorrin 2 + proton  (cytosol)
   Genes: ERR1203948.contigs.RAST.CDS.1091 or ERR1203948.contigs.RAST.CDS.1092

18. precorrin-2 C20-methyltransferase, EC 2.1.1.130
   S-Adenosyl-L-methionine + cobalt-precorrin 2 → S-Adenosyl-L-homocysteine + cobalt-precorrin 3 + proton  (cytosol)
   Genes: ERR1203948.contigs.RAST.CDS.2490

19. precorrin-3B C17-methyltransferase, EC 2.1.1.131
   S-Adenosyl-L-methionine + cobalt-precorrin 3 → S-Adenosyl-L-homocysteine + cobalt-precorrin 4  (cytosol)
   Genes: ERR1203948.contigs.RAST.CDS.2488

20. precorrin-4 C11-methyltransferase, EC 2.1.1.133
   S-Adenosyl-L-methionine + cobalt-precorrin 4 → S-Adenosyl-L-homocysteine + cobalt-precorrin 5 + proton  (cytosol)
   Genes: ERR1203948.contigs.RAST.CDS.2489

21. sirohydrochlorin ferrochelatase, EC 2.1.1.107, 1.3.1.76, 4.99.1.4
   Fe2+ + sirohydrochlorin → 3 proton + Siroheme  (cytosol)
   Genes: ERR1203948.contigs.RAST.CDS.1092

22. threonine-phosphate decarboxylase, EC 4.1.1.81
   proton + L-Threonine O-3-phosphate → D-1-Aminopropan-2-ol O-phosphate + Carbon dioxide  (cytosol)
   Genes: ERR1203948.contigs.RAST.CDS.2481

Genes: ERR1203948.contigs.RAST.CDS.2478, ERR1203948.contigs.RAST.CDS.2479, ERR1203948.contigs.RAST.CDS.2482, ERR1203948.contigs.RAST.CDS.2480, ERR1203948.contigs.RAST.CDS.2484, ERR1203948.contigs.RAST.CDS.2492, ERR1203948.contigs.RAST.CDS.2490, ERR1203948.contigs.RAST.CDS.2488, ERR1203948.contigs.RAST.CDS.2489, ERR1203948.contigs.RAST.CDS.2477, ERR1203948.contigs.RAST.CDS.2483, ERR1203948.contigs.RAST.CDS.1091, ERR1203948.contigs.RAST.CDS.1092, ERR1203948.contigs.RAST.CDS.2481

Subsystem: Vitamin B12 metabolism